N10-formyl-tetrahydrofolate biosynthesis in [Clostridium] innocuum
Subsystem of Clostridium_innocuum_HFG2 (aitorres2/Analysis-of-Metabolic-Interactions-in-a-Synthetic-Consortium-Including-Butyrogenic-Gut-Microbes), a genome-scale metabolic model of [Clostridium] innocuum. It holds 13 reactions and 6 genes.

- NADP + 5-10-Methylenetetrahydrofolate <-> NADPH + 5-10-Methenyltetrahydrofolate in the cytosol. 5,10-methylenetetrahydrofolate:NADP+ oxidoreductase (EC 1.5.1.5), encoded by contig_21_21556_22383.
- H2O + 5-10-Methenyltetrahydrofolate <-> H+ + 10-Formyltetrahydrofolate in the cytosol. 5,10-Methenyltetrahydrofolate 5-hydrolase(decyclizing) (EC 3.5.4.9), encoded by contig_21_21556_22383.
- H+ + NADPH + 5-10-Methylenetetrahydrofolate -> NADP + 5-Methyltetrahydrofolate in the cytosol. 5-methyltetrahydrofolate:NADP+ oxidoreductase (EC 1.5.1.20, 1.1.1.171), encoded by contig_7_137844_136117.
- H+ + NADH + 5-10-Methylenetetrahydrofolate -> NAD + 5-Methyltetrahydrofolate in the cytosol. 5-methyltetrahydrofolate:NAD+ oxidoreductase (EC 1.5.1.20, 1.1.1.171), encoded by contig_7_137844_136117.
- 5-Methyltetrahydropteroyltri-L-glutamate + Selenohomocysteine <-> Tetrahydropteroyltri-L-glutamate + Selenomethionine in the cytosol. 5-methyltetrahydropteroyltri-L-glutamate:L-selenohomocysteine Se-methyltransferase (EC 2.1.1.14), no gene assigned.
- NAD + Tetrahydrofolate <-> H+ + NADH + Dihydrofolate in the cytosol. 5,6,7,8-Tetrahydrofolate:NAD+ oxidoreductase (EC 1.5.1.3, 1.5.1.4), encoded by (contig_43_22757_21300 or contig_5_114746_113181) and contig_58_209624_210082.
- NADP + Tetrahydrofolate <-> H+ + NADPH + Dihydrofolate in the cytosol. 5,6,7,8-Tetrahydrofolate:NADP+ oxidoreductase (EC 1.5.1.3, 1.5.1.4), encoded by (contig_43_22757_21300 or contig_5_114746_113181) and contig_58_209624_210082.
- NAD + Dihydrofolate <-> H+ + NADH + Folate in the cytosol. Dihydrofolate:NAD+ oxidoreductase (EC 1.5.1.3, 1.5.1.4), encoded by (contig_43_22757_21300 or contig_5_114746_113181) and contig_58_209624_210082.
- H+ + NADPH + Folate -> NADP + Dihydrofolate in the cytosol. Dihydrofolate:NADP+ oxidoreductase (EC 1.5.1.3, 1.5.1.4), encoded by (contig_43_22757_21300 or contig_5_114746_113181) and contig_58_209624_210082.
- 2 H+ + 2 NADPH + Folate -> 2 NADP + Tetrahydrofolate in the cytosol. 5,6,7,8-tetrahydrofolate:NADP+ oxidoreductase (EC 1.5.1.3, 1.5.1.4), encoded by (contig_43_22757_21300 or contig_5_114746_113181) and contig_58_209624_210082.
- H2O + Glycine + 5-10-Methylenetetrahydrofolate <-> L-Serine + Tetrahydrofolate in the cytosol. 5,10-Methylenetetrahydrofolate:glycine hydroxymethyltransferase (EC 2.1.2.1), encoded by contig_35_12662_11454.
- L-Serine + H4MPT -> H2O + Glycine + 5,10-Methylenetetrahydromethanopterin in the cytosol. 5,10-methylenetetrahydromethanopterin:glycine hydroxymethyltransferase (EC 2.1.2.1), encoded by contig_35_12662_11454. Closed in the default model.
- 2 H+ + 2 NADH + Folate -> 2 NAD + Tetrahydrofolate in the cytosol. 5,6,7,8-Tetrahydrofolate:NAD+ oxidoreductase (EC 1.5.1.3, 1.5.1.4), encoded by (contig_43_22757_21300 or contig_5_114746_113181) and contig_58_209624_210082.

Genes: contig_43_22757_21300, contig_5_114746_113181, contig_58_209624_210082, contig_35_12662_11454, contig_21_21556_22383, contig_7_137844_136117